NP_bin_29_pep (JianfengLiu1/Biohydrogen_GEMs_iMeta): Transport
Organism: an organism or community that the file does not name
105 reactions and 83 genes.
The model file names no subsystems; reactions are grouped by the subsystem or pathway that their identifiers have in BiGG, VMH, KEGG or MetaCyc, so a group may be only a fragment of its pathway.

1. Acetate reversible transport via proton symport
   Acetate [cytosol] + H+ [extracellular space] => Acetate [extracellular space] + H+ [cytosol]

2. Dipeptide transport via ABC system ala-gln
   Ala-Gln [extracellular space] + ATP [cytosol] + H2O [cytosol] => ADP [cytosol] + Ala-Gln [cytosol] + H+ [cytosol] + Phosphate [cytosol]

3. Dipeptide transport via ABC system ala-gly
   L-alanylglycine [extracellular space] + ATP [cytosol] + H2O [cytosol] => ADP [cytosol] + L-alanylglycine [cytosol] + H+ [cytosol] + Phosphate [cytosol]

4. Dipeptide transport via ABC system ala-his
   Ala-His [extracellular space] + ATP [cytosol] + H2O [cytosol] => ADP [cytosol] + Ala-His [cytosol] + H+ [cytosol] + Phosphate [cytosol]

5. Dipeptide transport via ABC system ala-leu
   Ala-Leu [extracellular space] + ATP [cytosol] + H2O [cytosol] => ADP [cytosol] + Ala-Leu [cytosol] + H+ [cytosol] + Phosphate [cytosol]

6. Dipeptide transport via ABC system ala-thr
   Ala-L-Thr-L [extracellular space] + ATP [cytosol] + H2O [cytosol] => ADP [cytosol] + Ala-L-Thr-L [cytosol] + H+ [cytosol] + Phosphate [cytosol]

7. L-alanine transport via ABC system
   L-Alanine [extracellular space] + ATP [cytosol] + H2O [cytosol] => ADP [cytosol] + L-Alanine [cytosol] + H+ [cytosol] + Phosphate [cytosol]
   Genes: NP_bin_29_GM000732 or NP_bin_29_GM001004 or NP_bin_29_GM001336 or (NP_bin_29_GM000568 and NP_bin_29_GM000569 and NP_bin_29_GM000570 and NP_bin_29_GM000571 and NP_bin_29_GM000572)

8. Arbutin transport via PEPPyr PTS
   Arbutin [extracellular space] + Phosphoenolpyruvate [cytosol] => Arbutin 6-phosphate [cytosol] + Pyruvate [cytosol]

9. L-arabinose transport via ABC system, EC 3.6.3.17
   L-Arabinose [extracellular space] + ATP [cytosol] + H2O [cytosol] => ADP [cytosol] + L-Arabinose [cytosol] + H+ [cytosol] + Phosphate [cytosol]
   Genes: NP_bin_29_GM000538 and NP_bin_29_GM001583

10. L-arabinose transport via proton symport
   L-Arabinose [extracellular space] + H+ [extracellular space] => L-Arabinose [cytosol] + H+ [cytosol]
   Genes: NP_bin_29_GM000537

11. L-aspartate transport via ABC system, EC 3.6.3.21
   L-Aspartate [extracellular space] + ATP [cytosol] + H2O [cytosol] => ADP [cytosol] + L-Aspartate [cytosol] + H+ [cytosol] + Phosphate [cytosol]
   Genes: NP_bin_29_GM000732 or NP_bin_29_GM001004 or NP_bin_29_GM001336 or (NP_bin_29_GM000732 and NP_bin_29_GM001336)

12. Calcium efflux  via ABC system, EC 3.6.3.8
   ATP [cytosol] + Calcium [cytosol] + H2O [cytosol] => ADP [cytosol] + Calcium [extracellular space] + H+ [cytosol] + Phosphate [cytosol]
   Genes: NP_bin_29_GM001309

13. Cadmium transport out via ABC system, EC 3.6.3.3, 3.6.3.46
   ATP [cytosol] + Cadmium [cytosol] + H2O [cytosol] => ADP [cytosol] + Cadmium [extracellular space] + H+ [cytosol] + Phosphate [cytosol]
   Genes: NP_bin_29_GM000443 or NP_bin_29_GM000712

14. Oligo-cellulose (6) transport via ABC system
   ATP [cytosol] + Cellulose (n=6 repeating units) [extracellular space] + H2O [cytosol] => ADP [cytosol] + Cellulose (n=6 repeating units) [cytosol] + H+ [cytosol] + Phosphate [cytosol]
   Genes: NP_bin_29_GM000730 and NP_bin_29_GM000731 and NP_bin_29_GM001459 and NP_bin_29_GM001460

15. Cellobiose transport via ATP transporter
   ATP [cytosol] + Cellobiose [extracellular space] + H2O [cytosol] => ADP [cytosol] + Cellobiose [cytosol] + H+ [cytosol] + Phosphate [cytosol]
   Genes: (NP_bin_29_GM000720 and NP_bin_29_GM001514) or (NP_bin_29_GM000730 and NP_bin_29_GM000731 and NP_bin_29_GM001459 and NP_bin_29_GM001460)

16. Oligo-cellulose transport via ABC system
   ATP [cytosol] + Cellulose (n=4 repeating units) [extracellular space] + H2O [cytosol] => ADP [cytosol] + Cellulose (n=4 repeating units) [cytosol] + H+ [cytosol] + Phosphate [cytosol]
   Genes: NP_bin_29_GM000730 and NP_bin_29_GM000731 and NP_bin_29_GM001459 and NP_bin_29_GM001460

17. L-cysteine transport via ABC system, EC 3.6.3.21
   ATP [cytosol] + L-Cysteine [extracellular space] + H2O [cytosol] => ADP [cytosol] + L-Cysteine [cytosol] + H+ [cytosol] + Phosphate [cytosol]
   Genes: NP_bin_29_GM000732 or NP_bin_29_GM001004 or NP_bin_29_GM001336

18. Dipeptide transport via ABC system  ala asp
   Ala L asp L [extracellular space] + ATP [cytosol] + H2O [cytosol] => ADP [cytosol] + Ala L asp L [cytosol] + H+ [cytosol] + Phosphate [cytosol]
   Genes: NP_bin_29_GM000333 and NP_bin_29_GM001126

19. Dipeptide transport via ABC system  gly glu
   ATP [cytosol] + Gly glu L [extracellular space] + H2O [cytosol] => ADP [cytosol] + Gly glu L [cytosol] + H+ [cytosol] + Phosphate [cytosol]
   Genes: NP_bin_29_GM000333 and NP_bin_29_GM001126

20. Dipeptide transport via ABC system  met ala
   ATP [cytosol] + H2O [cytosol] + Met L ala L C8H16N2O3S [extracellular space] => ADP [cytosol] + H+ [cytosol] + Met L ala L C8H16N2O3S [cytosol] + Phosphate [cytosol]
   Genes: NP_bin_29_GM000333 and NP_bin_29_GM001126

21. Dipeptide transport via ABC system  gly asp
   ATP [cytosol] + Gly asp L [extracellular space] + H2O [cytosol] => ADP [cytosol] + Gly asp L [cytosol] + H+ [cytosol] + Phosphate [cytosol]
   Genes: NP_bin_29_GM000333 and NP_bin_29_GM001126

22. Dipeptide transport via ABC system  gly pro L
   ATP [cytosol] + Gly pro L C7H12N2O3 [extracellular space] + H2O [cytosol] => ADP [cytosol] + Gly pro L C7H12N2O3 [cytosol] + H+ [cytosol] + Phosphate [cytosol]
   Genes: NP_bin_29_GM000333 and NP_bin_29_GM001126

23. Dipeptide transport via ABC system  cgly
   ATP [cytosol] + Cys Gly [extracellular space] + H2O [cytosol] => ADP [cytosol] + Cys Gly [cytosol] + H+ [cytosol] + Phosphate [cytosol]
   Genes: NP_bin_29_GM000333 and NP_bin_29_GM001126

24. Dipeptide transport via ABC system  ala glu
   Ala L glu L [extracellular space] + ATP [cytosol] + H2O [cytosol] => ADP [cytosol] + Ala L glu L [cytosol] + H+ [cytosol] + Phosphate [cytosol]
   Genes: NP_bin_29_GM000333 and NP_bin_29_GM001126

25. Dipeptide transport via ABC system  gly asn
   ATP [cytosol] + Gly asn L [extracellular space] + H2O [cytosol] => ADP [cytosol] + Gly asn L [cytosol] + H+ [cytosol] + Phosphate [cytosol]
   Genes: NP_bin_29_GM000333 and NP_bin_29_GM001126

26. Iron (II) transport via ABC system
   ATP [cytosol] + Fe2+ [extracellular space] + H2O [cytosol] => ADP [cytosol] + Fe2+ [cytosol] + H+ [cytosol] + Phosphate [cytosol]
   Genes: NP_bin_29_GM001298

27. Iron (III) transport via ABC system, EC 3.6.3.30
   ATP [cytosol] + Iron (Fe3+) [extracellular space] + H2O [cytosol] => ADP [cytosol] + Iron (Fe3+) [cytosol] + H+ [cytosol] + Phosphate [cytosol]
   Genes: NP_bin_29_GM000218 or NP_bin_29_GM000364

28. D-galactose transport via ABC system, EC 3.6.3.17
   ATP [cytosol] + D-Galactose [extracellular space] + H2O [cytosol] => ADP [cytosol] + D-Galactose [cytosol] + H+ [cytosol] + Phosphate [cytosol]
   Genes: NP_bin_29_GM000658 and NP_bin_29_GM000659 and NP_bin_29_GM000660

29. D galactose transport in via proton symport
   D-Galactose [extracellular space] + H+ [extracellular space] => D-Galactose [cytosol] + H+ [cytosol]
   Genes: NP_bin_29_GM000308

30. D-glucose transport via ABC system, EC 3.6.3.17
   ATP [cytosol] + D-Glucose [extracellular space] + H2O [cytosol] => ADP [cytosol] + D-Glucose [cytosol] + H+ [cytosol] + Phosphate [cytosol]
   Genes: (NP_bin_29_GM000033 and NP_bin_29_GM000610) or (NP_bin_29_GM000102 and NP_bin_29_GM000609) or (NP_bin_29_GM000247 and NP_bin_29_GM001109) or (NP_bin_29_GM000658 and NP_bin_29_GM000659 and NP_bin_29_GM000660)

31. L-glutamine transport via ABC system, EC 3.6.3.21
   ATP [cytosol] + L-Glutamine [extracellular space] + H2O [cytosol] => ADP [cytosol] + L-Glutamine [cytosol] + H+ [cytosol] + Phosphate [cytosol]
   Genes: NP_bin_29_GM000732 or NP_bin_29_GM001004 or NP_bin_29_GM001336

32. Glucan transport via ATP transporter
   ATP [cytosol] + Beta-1,3/1,4-glucan (Barley, n=6, Glc beta1->3,4 Glc) [extracellular space] + H2O [cytosol] => ADP [cytosol] + Beta-1,3/1,4-glucan (Barley, n=6, Glc beta1->3,4 Glc) [cytosol] + H+ [cytosol] + Phosphate [cytosol]
   Genes: NP_bin_29_GM000874

33. Glucan transport via ATP transporter
   ATP [cytosol] + Beta-1,3/1,4-glucan (Barley, n=4, Glc beta1->3,4 Glc) [extracellular space] + H2O [cytosol] => ADP [cytosol] + Beta-1,3/1,4-glucan (Barley, n=4, Glc beta1->3,4 Glc) [cytosol] + H+ [cytosol] + Phosphate [cytosol]
   Genes: NP_bin_29_GM000874

34. L-glutamate transport via ABC system, EC 3.6.3.21
   ATP [cytosol] + L-Glutamate [extracellular space] + H2O [cytosol] => ADP [cytosol] + L-Glutamate [cytosol] + H+ [cytosol] + Phosphate [cytosol]
   Genes: NP_bin_29_GM000732 or NP_bin_29_GM001004 or NP_bin_29_GM001336 or (NP_bin_29_GM000732 and NP_bin_29_GM001336)

35. Glycine betaine transport via ABC system
   ATP [cytosol] + Glycine betaine [extracellular space] + H2O [cytosol] => ADP [cytosol] + Glycine betaine [cytosol] + H+ [cytosol] + Phosphate [cytosol]
   Genes: NP_bin_29_GM000079

36. Sn-Glycerol 3-phosphate transport via ABC system, EC 3.6.3.20
   ATP [cytosol] + Glycerol 3-phosphate [extracellular space] + H2O [cytosol] => ADP [cytosol] + Glycerol 3-phosphate [cytosol] + H+ [cytosol] + Phosphate [cytosol]
   Genes: (NP_bin_29_GM000033 and NP_bin_29_GM000610) or (NP_bin_29_GM000538 and NP_bin_29_GM000552 and NP_bin_29_GM000553)

37. Gly-Cys ABC transporters
   ATP [cytosol] + Gly-Cys [extracellular space] + H2O [cytosol] => ADP [cytosol] + Gly-Cys [cytosol] + Phosphate [cytosol]

38. Dipeptide transport via ABC system gly-gln
   ATP [cytosol] + Gly-Gln [extracellular space] + H2O [cytosol] => ADP [cytosol] + Gly-Gln [cytosol] + H+ [cytosol] + Phosphate [cytosol]

39. Tripeptide transport
   ATP [cytosol] + Glycine-glycine-glutamine tripeptide [extracellular space] + H2O [cytosol] => ADP [cytosol] + Glycine-glycine-glutamine tripeptide [cytosol] + H+ [cytosol] + Phosphate [cytosol]

40. Gly-Leu ABC transporters
   ATP [cytosol] + Gly-Leu [extracellular space] + H2O [cytosol] => ADP [cytosol] + Gly-Leu [cytosol] + Phosphate [cytosol]

41. Dipeptide transport via ABC system gly-met
   ATP [cytosol] + Gly-Met [extracellular space] + H2O [cytosol] => ADP [cytosol] + Gly-Met [cytosol] + H+ [cytosol] + Phosphate [cytosol]

42. Gly-Phe ABC transporters
   ATP [cytosol] + Gly-Phe [extracellular space] + H2O [cytosol] => ADP [cytosol] + Gly-Phe [cytosol] + Phosphate [cytosol]

43. Gly-Try ABC transporters
   ATP [cytosol] + Gly-Tyr [extracellular space] + H2O [cytosol] => ADP [cytosol] + Gly-Tyr [cytosol] + Phosphate [cytosol]

44. Glutathione transport
   ATP [cytosol] + Reduced glutathione [extracellular space] + H2O [cytosol] => ADP [cytosol] + Reduced glutathione [cytosol] + H+ [cytosol] + Phosphate [cytosol]
   Genes: NP_bin_29_GM000046 or NP_bin_29_GM000720 or NP_bin_29_GM000732 or NP_bin_29_GM001004

45. H2s transport (diffusion)
   Hydrogen sulfide [cytosol] <=> Hydrogen sulfide [extracellular space]
   Genes: none (spontaneous)

46. Bicarbonate transport via ABC
   ATP [cytosol] + H2O [cytosol] + Bicarbonate [extracellular space] => ADP [cytosol] + H+ [cytosol] + Bicarbonate [cytosol] + Phosphate [cytosol]
   Genes: NP_bin_29_GM000190 and NP_bin_29_GM000191 and NP_bin_29_GM000193

47. L-histidine transport via ABC system, EC 3.6.3.21
   ATP [cytosol] + H2O [cytosol] + L-Histidine [extracellular space] => ADP [cytosol] + H+ [cytosol] + L-Histidine [cytosol] + Phosphate [cytosol]
   Genes: NP_bin_29_GM000732 or NP_bin_29_GM001004 or NP_bin_29_GM001336

48. Hydroquinone transport inout via proton symport
   H+ [extracellular space] + Hydroquinone [extracellular space] <=> H+ [cytosol] + Hydroquinone [cytosol]

49. L-isoleucine transport via ABC system
   ATP [cytosol] + H2O [cytosol] + L-Isoleucine [extracellular space] => ADP [cytosol] + H+ [cytosol] + L-Isoleucine [cytosol] + Phosphate [cytosol]
   Genes: NP_bin_29_GM000732 or NP_bin_29_GM001004 or NP_bin_29_GM001336 or (NP_bin_29_GM000568 and NP_bin_29_GM000569 and NP_bin_29_GM000570 and NP_bin_29_GM000571 and NP_bin_29_GM000572)

50. Inositol transport in via ABC transport
   ATP [cytosol] + H2O [cytosol] + Myo-Inositol [extracellular space] => ADP [cytosol] + H+ [cytosol] + Myo-Inositol [cytosol] + Phosphate [cytosol]
   Genes: NP_bin_29_GM000908

51. Inosine transport in via proton symport
   H+ [extracellular space] + Inosine [extracellular space] => H+ [cytosol] + Inosine [cytosol]

52. Lactose transport via ABC system (import)
   ATP [cytosol] + H2O [cytosol] + Lactose [extracellular space] => ADP [cytosol] + H+ [cytosol] + Lactose [cytosol] + Phosphate [cytosol]
   Genes: (NP_bin_29_GM000033 and NP_bin_29_GM000610) or (NP_bin_29_GM001543 and NP_bin_29_GM001595) or (NP_bin_29_GM000606 and NP_bin_29_GM000874 and NP_bin_29_GM000875)

53. L-leucine transport via ABC system
   ATP [cytosol] + H2O [cytosol] + L-Leucine [extracellular space] => ADP [cytosol] + H+ [cytosol] + L-Leucine [cytosol] + Phosphate [cytosol]
   Genes: NP_bin_29_GM000732 or NP_bin_29_GM001004 or NP_bin_29_GM001336 or (NP_bin_29_GM000568 and NP_bin_29_GM000569 and NP_bin_29_GM000570 and NP_bin_29_GM000571 and NP_bin_29_GM000572)

54. L-leucine transport in via sodium symport
   L-Leucine [periplasm] + Sodium [periplasm] <=> L-Leucine [cytosol] + Sodium [cytosol]

55. Lipoate transport via proton symport
   H+ [extracellular space] + Lipoate [extracellular space] => H+ [cytosol] + Lipoate [cytosol]
   Genes: NP_bin_29_GM000495

56. Laminoribiose transport via ABC-transporter
   ATP [cytosol] + H2O [cytosol] + Laminaribiose [extracellular space] => ADP [cytosol] + H+ [cytosol] + Laminaribiose [cytosol] + Phosphate [cytosol]
   Genes: (NP_bin_29_GM000720 and NP_bin_29_GM001514) or (NP_bin_29_GM000658 and NP_bin_29_GM000659 and NP_bin_29_GM000660)

57. Tripeptide transport
   ATP [cytosol] + H2O [cytosol] + Lysine-glutamine-glycine tripeptide [extracellular space] => ADP [cytosol] + H+ [cytosol] + Lysine-glutamine-glycine tripeptide [cytosol] + Phosphate [cytosol]

58. Maltotriose transport via ABC system, EC 3.6.3
   ATP [cytosol] + H2O [cytosol] + Maltotriose [extracellular space] => ADP [cytosol] + H+ [cytosol] + Maltotriose [cytosol] + Phosphate [cytosol]
   Genes: NP_bin_29_GM000660 or (NP_bin_29_GM000658 and NP_bin_29_GM001109) or (NP_bin_29_GM000658 and NP_bin_29_GM000659 and NP_bin_29_GM000660)

59. Maltose transport via ABC system, EC 3.6.3.19
   ATP [cytosol] + H2O [cytosol] + Maltose [extracellular space] => ADP [cytosol] + H+ [cytosol] + Maltose [cytosol] + Phosphate [cytosol]
   Genes: NP_bin_29_GM000438 or NP_bin_29_GM000658 or NP_bin_29_GM000660 or NP_bin_29_GM001109 or (NP_bin_29_GM000033 and NP_bin_29_GM000610) or (NP_bin_29_GM000102 and NP_bin_29_GM000609) or (NP_bin_29_GM000247 and NP_bin_29_GM001109) or (NP_bin_29_GM000658 and NP_bin_29_GM000659 and NP_bin_29_GM000660)

60. Mannobiose transport via ABC transporter
   ATP [cytosol] + H2O [cytosol] + Mannobiose (beta-1,4) [extracellular space] => ADP [cytosol] + H+ [cytosol] + Mannobiose (beta-1,4) [cytosol] + Phosphate [cytosol]
   Genes: NP_bin_29_GM000730 and NP_bin_29_GM000731 and NP_bin_29_GM001459 and NP_bin_29_GM001460

61. Mannotriose transport via ABC transporter
   ATP [cytosol] + H2O [cytosol] + Mannotriose (beta-1,4) [extracellular space] => ADP [cytosol] + H+ [cytosol] + Mannotriose (beta-1,4) [cytosol] + Phosphate [cytosol]
   Genes: NP_bin_29_GM000730 and NP_bin_29_GM000731 and NP_bin_29_GM001459 and NP_bin_29_GM001460

62. Mannotetraose transport via ABC transporter
   ATP [cytosol] + H2O [cytosol] + Mannotetraose [extracellular space] => ADP [cytosol] + H+ [cytosol] + Mannotetraose [cytosol] + Phosphate [cytosol]
   Genes: NP_bin_29_GM000730 and NP_bin_29_GM000731 and NP_bin_29_GM001459 and NP_bin_29_GM001460

63. Melibiose transport via ABC system (import)
   ATP [cytosol] + H2O [cytosol] + Melibiose [extracellular space] => ADP [cytosol] + H+ [cytosol] + Melibiose [cytosol] + Phosphate [cytosol]
   Genes: NP_bin_29_GM000658 and NP_bin_29_GM000659 and NP_bin_29_GM000660

64. D-methionine transport via ABC system
   ATP [cytosol] + H2O [cytosol] + D-Methionine [extracellular space] => ADP [cytosol] + H+ [cytosol] + D-Methionine [cytosol] + Phosphate [cytosol]
   Genes: NP_bin_29_GM001004 or NP_bin_29_GM001629

65. L methionine S oxide transport via ABC system
   ATP [cytosol] + H2O [cytosol] + L Methionine S oxide [extracellular space] => ADP [cytosol] + H+ [cytosol] + L Methionine S oxide [cytosol] + Phosphate [cytosol]
   Genes: NP_bin_29_GM001004

66. L-methionine transport via ABC system
   ATP [cytosol] + H2O [cytosol] + L-Methionine [extracellular space] => ADP [cytosol] + H+ [cytosol] + L-Methionine [cytosol] + Phosphate [cytosol]
   Genes: NP_bin_29_GM000732 or NP_bin_29_GM001004 or NP_bin_29_GM001336 or NP_bin_29_GM001629

67. Magnesium transport in/out via permease (no H+)
   Magnesium [cytosol] <=> Magnesium [extracellular space]
   Genes: NP_bin_29_GM000798 or NP_bin_29_GM000976

68. Manganese transport via ABC system, EC 3.6.3.35
   ATP [cytosol] + H2O [cytosol] + Manganese [extracellular space] => ADP [cytosol] + H+ [cytosol] + Manganese [cytosol] + Phosphate [cytosol]
   Genes: NP_bin_29_GM000682 or NP_bin_29_GM001116

69. Methanesulfonate transport via ABC system
   ATP [cytosol] + H2O [cytosol] + Methanesulfonate [extracellular space] => ADP [cytosol] + H+ [cytosol] + Methanesulfonate [cytosol] + Phosphate [cytosol]
   Genes: NP_bin_29_GM000193

70. Ornithine transport in via proton symport
   H+ [extracellular space] + L Ornithine [extracellular space] => H+ [cytosol] + L Ornithine [cytosol]

71. Tripeptide Opp3 transport
   ATP [cytosol] + H2O [cytosol] + Proline-histidine-glutamine tripeptide [extracellular space] => ADP [cytosol] + H+ [cytosol] + Phosphate [cytosol] + Proline-histidine-glutamine tripeptide [cytosol]
   Genes: NP_bin_29_GM000046

72. L-proline transport via ABC system
   ATP [cytosol] + H2O [cytosol] + L-Proline [extracellular space] => ADP [cytosol] + H+ [cytosol] + Phosphate [cytosol] + L-Proline [cytosol]
   Genes: NP_bin_29_GM000732 or NP_bin_29_GM001004 or NP_bin_29_GM001336

73. Putrescine transport via ABC system, EC 3.6.3.31
   ATP [cytosol] + H2O [cytosol] + Putrescine [extracellular space] => ADP [cytosol] + H+ [cytosol] + Phosphate [cytosol] + Putrescine [cytosol]
   Genes: NP_bin_29_GM000218 or NP_bin_29_GM000908 or (NP_bin_29_GM000028 and NP_bin_29_GM000908) or (NP_bin_29_GM000056 and NP_bin_29_GM000091 and NP_bin_29_GM000092 and NP_bin_29_GM000908)

74. Riboflavin transport in via proton symport
   H+ [extracellular space] + Riboflavin C17H20N4O6 [extracellular space] => H+ [cytosol] + Riboflavin C17H20N4O6 [cytosol]

75. L-rhamnose transport (ATP-dependent)
   ATP [cytosol] + H2O [cytosol] + L-Rhamnose [extracellular space] => ADP [cytosol] + H+ [cytosol] + Phosphate [cytosol] + L-Rhamnose [cytosol]
   Genes: NP_bin_29_GM000037 and NP_bin_29_GM000107 and NP_bin_29_GM000121 and NP_bin_29_GM001126 and NP_bin_29_GM001514

76. Tripeptide transport
   ATP [cytosol] + H2O [cytosol] + Serine-glutamine-glycine tripeptide [extracellular space] => ADP [cytosol] + H+ [cytosol] + Phosphate [cytosol] + Serine-glutamine-glycine tripeptide [cytosol]
   Genes: NP_bin_29_GM000046

77. Spermidine transport via ABC system, EC 3.6.3.31
   ATP [cytosol] + H2O [cytosol] + Spermidine [extracellular space] => ADP [cytosol] + H+ [cytosol] + Phosphate [cytosol] + Spermidine [cytosol]
   Genes: NP_bin_29_GM000091 or NP_bin_29_GM000908 or (NP_bin_29_GM000028 and NP_bin_29_GM000908)

78. Sucrose ABC transporter (periplasm)
   ATP [cytosol] + H2O [cytosol] + Sucrose [periplasm] => ADP [cytosol] + H+ [cytosol] + Phosphate [cytosol] + Sucrose [cytosol]
   Genes: NP_bin_29_GM001109 and NP_bin_29_GM001302 and NP_bin_29_GM001303 and NP_bin_29_GM001304

79. Sulfate transport via ABC system, EC 3.6.3.25
   ATP [cytosol] + H2O [cytosol] + Sulfate [extracellular space] => ADP [cytosol] + H+ [cytosol] + Phosphate [cytosol] + Sulfate [cytosol]
   Genes: NP_bin_29_GM000218

80. Taurine transport via ABC system, EC 3.6.3.36
   ATP [cytosol] + H2O [cytosol] + Taurine [extracellular space] => ADP [cytosol] + H+ [cytosol] + Phosphate [cytosol] + Taurine [cytosol]
   Genes: NP_bin_29_GM000193 or NP_bin_29_GM000835

81. Trehalose  transport via ABC system
   ATP [cytosol] + H2O [cytosol] + Trehalose [extracellular space] => ADP [cytosol] + H+ [cytosol] + Phosphate [cytosol] + Trehalose [cytosol]
   Genes: NP_bin_29_GM000660 or (NP_bin_29_GM000247 and NP_bin_29_GM001109)

82. Uracil transport in via proton symport
   H+ [extracellular space] + Uracil [extracellular space] => H+ [cytosol] + Uracil [cytosol]
   Genes: NP_bin_29_GM000221

83. L-valine transport via ABC system
   ATP [cytosol] + H2O [cytosol] + L-Valine [extracellular space] => ADP [cytosol] + H+ [cytosol] + Phosphate [cytosol] + L-Valine [cytosol]
   Genes: NP_bin_29_GM000732 or NP_bin_29_GM001004 or NP_bin_29_GM001336 or (NP_bin_29_GM000568 and NP_bin_29_GM000569 and NP_bin_29_GM000570 and NP_bin_29_GM000571 and NP_bin_29_GM000572)

84. Xylotriose ABC transport
   ATP [cytosol] + H2O [cytosol] + Xylotriose [extracellular space] => ADP [cytosol] + H+ [cytosol] + Phosphate [cytosol] + Xylotriose [cytosol]
   Genes: NP_bin_29_GM000605 and NP_bin_29_GM000606 and NP_bin_29_GM000874 and NP_bin_29_GM000875

85. Oligo-xylan ABC transport
   ATP [cytosol] + H2O [cytosol] + Xylan (4 backbone units, 1 glcur side chain) [extracellular space] => ADP [cytosol] + H+ [cytosol] + Phosphate [cytosol] + Xylan (4 backbone units, 1 glcur side chain) [cytosol]
   Genes: (NP_bin_29_GM000605 and NP_bin_29_GM000606 and NP_bin_29_GM000874 and NP_bin_29_GM000875) or (NP_bin_29_GM000037 and NP_bin_29_GM000121 and NP_bin_29_GM000663 and NP_bin_29_GM001127 and NP_bin_29_GM001514)

86. Xylobiose ABC transport
   ATP [cytosol] + H2O [cytosol] + Xylobiose [extracellular space] => ADP [cytosol] + H+ [cytosol] + Phosphate [cytosol] + Xylobiose [cytosol]
   Genes: NP_bin_29_GM000605 and NP_bin_29_GM000606 and NP_bin_29_GM000874 and NP_bin_29_GM000875

87. D-xylose transport via ABC system
   ATP [cytosol] + H2O [cytosol] + D-Xylose [extracellular space] => ADP [cytosol] + H+ [cytosol] + Phosphate [cytosol] + D-Xylose [cytosol]
   Genes: (NP_bin_29_GM000392 and NP_bin_29_GM001449 and NP_bin_29_GM001451) or (NP_bin_29_GM000605 and NP_bin_29_GM000606 and NP_bin_29_GM000874 and NP_bin_29_GM000875) or (NP_bin_29_GM000037 and NP_bin_29_GM000121 and NP_bin_29_GM000663 and NP_bin_29_GM001127 and NP_bin_29_GM001514)

88. D-xylose transport in via proton symport
   H+ [extracellular space] + D-Xylose [extracellular space] => H+ [cytosol] + D-Xylose [cytosol]
   Genes: NP_bin_29_GM000537

89. Acetoin transport via ABC system
   R Acetoin [extracellular space] + ATP [cytosol] + H2O [cytosol] => R Acetoin [cytosol] + ADP [cytosol] + H+ [cytosol] + Phosphate [cytosol]
   Genes: NP_bin_29_GM000931

90. Acetoin efflux  via ABC system
   R Acetoin [cytosol] + ATP [cytosol] + H2O [cytosol] => R Acetoin [extracellular space] + ADP [cytosol] + H+ [cytosol] + Phosphate [cytosol]
   Genes: NP_bin_29_GM000931

91. Choline transport via ABC system
   ATP [cytosol] + Choline [extracellular space] + H2O [cytosol] => ADP [cytosol] + Choline [cytosol] + H+ [cytosol] + Phosphate [cytosol]
   Genes: NP_bin_29_GM000079

92. T00114b
   ATP [cytosol] + Choline [cytosol] + H2O [cytosol] => ADP [cytosol] + Choline [extracellular space] + H+ [cytosol] + Phosphate [cytosol]

93. Cobalt (Co+2) transport via diffusion (extracellular to cytoplasm)
   Co2+ [cytosol] <=> Co2+ [extracellular space]
   Genes: NP_bin_29_GM000976

94. Cobalt transport via ABC system
   ATP [cytosol] + Co2+ [extracellular space] + H2O [cytosol] => ADP [cytosol] + Co2+ [cytosol] + H+ [cytosol] + Phosphate [cytosol]
   Genes: NP_bin_29_GM001096 or NP_bin_29_GM001514 or (NP_bin_29_GM000545 and NP_bin_29_GM000546 and NP_bin_29_GM000547)

95. Copper transport via ABC system, EC 3.6.3.4
   ATP [cytosol] + Copper [extracellular space] + H2O [cytosol] => ADP [cytosol] + Copper [cytosol] + H+ [cytosol] + Phosphate [cytosol]
   Genes: NP_bin_29_GM000134

96. Copper export via ATPase, EC 3.6.3.4
   ATP [cytosol] + Copper [cytosol] + H2O [cytosol] => ADP [cytosol] + Copper [extracellular space] + H+ [cytosol] + Phosphate [cytosol]
   Genes: NP_bin_29_GM000443

97. D-ribose transport via ABC system, EC 3.6.3.17
   ATP [cytosol] + H2O [cytosol] + D-Ribose [extracellular space] => ADP [cytosol] + H+ [cytosol] + Phosphate [cytosol] + D-Ribose [cytosol]
   Genes: NP_bin_29_GM001449 or (NP_bin_29_GM000033 and NP_bin_29_GM000610) or (NP_bin_29_GM000065 and NP_bin_29_GM000645) or (NP_bin_29_GM000102 and NP_bin_29_GM000609) or (NP_bin_29_GM000247 and NP_bin_29_GM001109) or (NP_bin_29_GM000392 and NP_bin_29_GM000646) or (NP_bin_29_GM000392 and NP_bin_29_GM001449) or (NP_bin_29_GM000645 and NP_bin_29_GM001449) or (NP_bin_29_GM000810 and NP_bin_29_GM001449)

98. D ribose transport out via ABC system
   ATP [cytosol] + H2O [cytosol] + D-Ribose [cytosol] => ADP [cytosol] + H+ [cytosol] + Phosphate [cytosol] + D-Ribose [extracellular space]
   Genes: NP_bin_29_GM000645 and NP_bin_29_GM001449

99. Zinc transport out via antiport
   H+ [extracellular space] + Potassium [extracellular space] + Zinc [cytosol] => H+ [cytosol] + Potassium [cytosol] + Zinc [extracellular space]

100. Zinc transport via ABC system, EC 3.6.3.5
   ATP [cytosol] + H2O [cytosol] + Zinc [extracellular space] => ADP [cytosol] + H+ [cytosol] + Phosphate [cytosol] + Zinc [cytosol]
   Genes: NP_bin_29_GM000712 or NP_bin_29_GM001514

Boundary reactions, extracellular space, both ways: Methanethiol; Coenzyme A; Chloride; Iron (Fe3+).

Boundary reactions, extracellular space, leaves the system: Folate.